IAI1 (PaulineGHG/aucomana): pyridine nucleotide cycling (plants)
Organism: an organism or community that the file does not name
7 reactions and 11 genes.

1. NADH pyrophosphatase (NADPYROPHOSPHAT-RXN)
   NAD+ + H2O => AMP + β-nicotinamide D-ribonucleotide + 2 H+  (cytosol)
   Genes: ECIAI1_4211

2. bifunctional UDP-sugar hydrolase and 5'-nucleotidase (RXN-5841)
   β-nicotinamide D-ribonucleotide + H2O => 1-(β-D ribofuranosyl)nicotinamide + phosphate  (cytosol)
   Genes: (ECIAI1_2365) or (ECIAI1_0483) or (ECIAI1_2845) or (ECIAI1_4596)

3. N-Ribosylnicotinamide ribohydrolase (RXN-8441)
   1-(β-D ribofuranosyl)nicotinamide + H2O => nicotinamide + D-ribofuranose + H+  (cytosol)
   Genes: ECIAI1_0635

4. nicotinamidase/pyrazinamidase (NICOTINAMID-RXN)
   nicotinamide + H2O => ammonium + nicotinate  (cytosol)
   Genes: (ECIAI1_1831) or (ECIAI1_1056)

5. nicotinate phosphoribosyltransferase (NICOTINATEPRIBOSYLTRANS-RXN)
   H2O + nicotinate + ATP + 5-phospho-α-D-ribose 1-diphosphate => β-nicotinate D-ribonucleotide + diphosphate + ADP + phosphate  (cytosol)
   Genes: ECIAI1_0972

6. nicotinic acid mononucleotide adenylyltransferase, NAD(P)-dependent (NICONUCADENYLYLTRAN-RXN)
   β-nicotinate D-ribonucleotide + ATP + H+ => nicotinate adenine dinucleotide + diphosphate  (cytosol)
   Genes: ECIAI1_0623

7. NAD synthetase, NH3/glutamine-dependent (NAD-SYNTH-GLN-RXN)
   ATP + L-glutamine + nicotinate adenine dinucleotide + H2O => L-glutamate + AMP + diphosphate + NAD+ + H+  (cytosol)
   Genes: ECIAI1_1801